One subsystem of KBase model GCF_001559115.1, a genome-scale metabolic model of Staphylococcus simulans: 11 reactions and 8 genes.
The model file names no subsystems; reactions are grouped by the subsystem or pathway that their identifiers have in BiGG, VMH, KEGG or MetaCyc, so a group may be only a fragment of its pathway.

1. CoA:apo-[acyl-carrier-protein] pantetheinephosphotransferase, EC 2.7.8.-, 2.7.8.7
   CoA + apo-ACP <=> Adenosine 3-5-bisphosphate + ACP  (cytosol)
   Genes: AL483_RS01995
   KEGG R01625

2. ATP:pantothenate 4'-phosphotransferase, EC 2.7.1.33
   ATP + PAN <=> ADP + H+ + 4-phosphopantothenate  (cytosol)
   Genes: AL483_RS01705
   KEGG R03018

3. (R)-4'-Phosphopantothenate:L-cysteine ligase, EC 6.3.2.5
   CTP + L-Cysteine + 4-phosphopantothenate => PPi + CMP + 2 H+ + (R)-4'-Phosphopantothenoyl-L-cysteine  (cytosol)
   Genes: AL483_RS05820
   KEGG R04231

4. N-[(R)-4'-Phosphopantothenoyl]-L-cysteine carboxy-lyase, EC 4.1.1.36
   H+ + (R)-4'-Phosphopantothenoyl-L-cysteine => CO2 + Phosphopantetheine  (cytosol)
   Genes: AL483_RS05820
   KEGG R03269

5. ATP:pantetheine-4'-phosphate adenylyltransferase, EC 2.7.7.3
   ATP + Phosphopantetheine <=> PPi + Dephospho-CoA  (cytosol)
   Genes: AL483_RS06205
   KEGG R03035

6. ATP:dephospho-CoA 3'-phosphotransferase, EC 2.7.1.24
   ATP + Dephospho-CoA => ADP + CoA + H+  (cytosol)
   Genes: AL483_RS03475
   KEGG R00130

7. (R)-4'-Phosphopantothenate:L-cysteine ligase, EC 6.3.2.5, 6.3.2.51
   ATP + L-Cysteine + 4-phosphopantothenate => PPi + AMP + 2 H+ + (R)-4'-Phosphopantothenoyl-L-cysteine  (cytosol)
   Genes: AL483_RS05820
   KEGG R04230

8. (R)-Pantoate:NADP+ 2-oxidoreductase, EC 1.1.1.169
   NADP + Pantoate <=> NADPH + H+ + 2-Dehydropantoate  (cytosol)
   Genes: AL483_RS02090 or AL483_RS11855
   KEGG R02472

9. 2,3-Dihydroxy-3-methylbutanoate:NADP+ oxidoreductase (isomerizing), EC 1.1.1.86
   NADPH + H+ + ALCTT <=> NADP + 2,3-Dihydroxy-isovalerate  (cytosol)
   Genes: AL483_RS02090
   KEGG R03051

10. 2,3-Dihydroxy-3-methylbutanoate hydro-lyase, EC 4.2.1.9
   2,3-Dihydroxy-isovalerate => H2O + 3-Methyl-2-oxobutanoate  (cytosol)
   Genes: AL483_RS02105
   KEGG R01209

11. 5,10-Methylenetetrahydrofolate:3-methyl-2-oxobutanoate hydroxymethyltransferase, EC 2.1.2.11
   H2O + 3-Methyl-2-oxobutanoate + 5-10-Methylenetetrahydrofolate => Tetrahydrofolate + 2-Dehydropantoate  (cytosol)
   KEGG R01226

Genes: AL483_RS05820, AL483_RS02105, AL483_RS03475, AL483_RS06205, AL483_RS01995, AL483_RS01705, AL483_RS02090, AL483_RS11855

Subsystem: Pantothenate and CoA biosynthesis